2-Oxocarboxylic acid metabolism - Ricinus communis (castor bean)
KEGG pathway rcu01210
Organism: Ricinus communis (castor bean) (Eukaryotes > Plants > Eudicots > Spurge family)
The steps and any description are KEGG's general ones. This genome's genes are matched to them by orthology.
Class: Pathway map

[Valine/isoleucine biosynthesis, pyruvate => valine / 2-oxobutanoate => isoleucine (module M00019, complete in this genome)]
1. Pyruvate => (S)-2-Acetolactate. (S)-2-Acetolactate + CO2 <=> 2 Pyruvate (R00226, EC 2.2.1.6). Catalysed by acetolactate synthase I/II/III large subunit: 8269225; acetolactate synthase I/III small subunit: 8262764, 8263450, 8279677.
2. (S)-2-Acetolactate <=> 3-Hydroxy-3-methyl-2-oxobutanoic acid (R05071, EC 1.1.1.86). Catalysed by ketol-acid reductoisomerase: 8259228, 8264200.
3. 3-Hydroxy-3-methyl-2-oxobutanoic acid => (R)-2,3-Dihydroxy-3-methylbutanoate. (R)-2,3-Dihydroxy-3-methylbutanoate + NADP+ <=> 3-Hydroxy-3-methyl-2-oxobutanoic acid + NADPH + H+ (R04440, EC 1.1.1.86). Catalysed by ketol-acid reductoisomerase: 8259228, 8264200.
* Alternative to steps 2-3: (S)-2-Acetolactate => (R)-2,3-Dihydroxy-3-methylbutanoate. (R)-2,3-Dihydroxy-3-methylbutanoate + NADP+ <=> (S)-2-Acetolactate + NADPH + H+ (R04439, EC 1.1.1.86). Catalysed by ketol-acid reductoisomerase: 8259228, 8264200.
4. (R)-2,3-Dihydroxy-3-methylbutanoate => 3-Methyl-2-oxobutanoic acid. (R)-2,3-Dihydroxy-3-methylbutanoate <=> 3-Methyl-2-oxobutanoic acid + H2O (R04441, EC 4.2.1.9). Catalysed by dihydroxy-acid dehydratase: 8265627.
5. 3-Methyl-2-oxobutanoic acid <=> L-Valine. L-Valine + 2-Oxoglutarate <=> 3-Methyl-2-oxobutanoic acid + L-Glutamate (R01214, EC 2.6.1.42). Catalysed by branched-chain amino acid aminotransferase: 8265233, 8265234, 8265235, 8267663, 8268869.
6. New starting compound: 2-Oxobutanoate => (S)-2-Aceto-2-hydroxybutanoate. Pyruvate + 2-Oxobutanoate <=> (S)-2-Aceto-2-hydroxybutanoate + CO2 (R08648, EC 2.2.1.6). Catalysed by acetolactate synthase I/II/III large subunit: 8269225; acetolactate synthase I/III small subunit: 8262764, 8263450, 8279677.
7. (S)-2-Aceto-2-hydroxybutanoate <=> (R)-3-Hydroxy-3-methyl-2-oxopentanoate (R05069, EC 1.1.1.86). Catalysed by ketol-acid reductoisomerase: 8259228, 8264200.
8. (R)-3-Hydroxy-3-methyl-2-oxopentanoate => (R)-2,3-Dihydroxy-3-methylpentanoate. (R)-2,3-Dihydroxy-3-methylpentanoate + NADP+ <=> (R)-3-Hydroxy-3-methyl-2-oxopentanoate + NADPH + H+ (R05068, EC 1.1.1.86). Catalysed by ketol-acid reductoisomerase: 8259228, 8264200.
9. (R)-2,3-Dihydroxy-3-methylpentanoate => (S)-3-Methyl-2-oxopentanoic acid. (R)-2,3-Dihydroxy-3-methylpentanoate <=> (S)-3-Methyl-2-oxopentanoic acid + H2O (R05070, EC 4.2.1.9). Catalysed by dihydroxy-acid dehydratase: 8265627.
10. (S)-3-Methyl-2-oxopentanoic acid <=> L-Isoleucine. L-Isoleucine + 2-Oxoglutarate <=> (S)-3-Methyl-2-oxopentanoic acid + L-Glutamate (R02199, EC 2.6.1.42). Catalysed by branched-chain amino acid aminotransferase: 8265233, 8265234, 8265235, 8267663, 8268869.

[Citrate cycle, first carbon oxidation, oxaloacetate => 2-oxoglutarate (module M00010, complete in this genome)]
1. Oxaloacetate + Acetyl-CoA => Citrate. Citrate + CoA <=> Acetyl-CoA + H2O + Oxaloacetate (R00351, EC 2.3.3.1). Catalysed by citrate synthase: 8268683, 8289310.
2. Citrate => Isocitrate. Citrate <=> cis-Aconitate + H2O (R01325, EC 4.2.1.3). Catalysed by aconitate hydratase: 8267700, 8274835, 8279846. Then: Isocitrate <=> cis-Aconitate + H2O (R01900, EC 4.2.1.3). Catalysed by aconitate hydratase: 8267700, 8274835, 8279846. Alternatively: Citrate <=> Isocitrate (R01324, EC 4.2.1.3). Catalysed by aconitate hydratase: 8267700, 8274835, 8279846.
3. Isocitrate => 2-Oxoglutarate. Isocitrate + NADP+ <=> Oxalosuccinate + NADPH + H+ (R01899, EC 1.1.1.42). Catalysed by isocitrate dehydrogenase: 8258744, 8270229, 8289823. Then: Oxalosuccinate <=> 2-Oxoglutarate + CO2 (R00268, EC 1.1.1.42). Catalysed by isocitrate dehydrogenase: 8258744, 8270229, 8289823. Alternatively: Isocitrate + NADP+ <=> 2-Oxoglutarate + CO2 + NADPH + H+ (R00267, EC 1.1.1.42). Catalysed by isocitrate dehydrogenase: 8258744, 8270229, 8289823. Alternatively: Isocitrate + NAD+ <=> 2-Oxoglutarate + CO2 + NADH + H+ (R00709, EC 1.1.1.41). Catalysed by isocitrate dehydrogenase (NAD+): 8267178, 8284513.

[Ornithine biosynthesis, glutamate => ornithine (module M00028, complete in this genome)]
1. L-Glutamate => N-Acetyl-L-glutamate. Acetyl-CoA + L-Glutamate <=> CoA + N-Acetyl-L-glutamate (R00259, EC 2.3.1.1). Catalysed by glutamate N-acetyltransferase / amino-acid N-acetyltransferase: 8269377; amino-acid N-acetyltransferase: 8283374.
2. N-Acetyl-L-glutamate => N-Acetyl-L-glutamate 5-phosphate. ATP + N-Acetyl-L-glutamate <=> ADP + N-Acetyl-L-glutamate 5-phosphate (R02649, EC 2.7.2.8). Catalysed by acetylglutamate kinase: 8275303.
3. N-Acetyl-L-glutamate 5-phosphate => N-Acetyl-L-glutamate 5-semialdehyde. N-Acetyl-L-glutamate 5-semialdehyde + Orthophosphate + NADP+ <=> N-Acetyl-L-glutamate 5-phosphate + NADPH + H+ (R03443, EC 1.2.1.38). Catalysed by N-acetyl-gamma-glutamyl-phosphate reductase: 8283261.
4. N-Acetyl-L-glutamate 5-semialdehyde => N-Acetylornithine. N-Acetylornithine + 2-Oxoglutarate <=> N-Acetyl-L-glutamate 5-semialdehyde + L-Glutamate (R02283, EC 2.6.1.11). Catalysed by acetylornithine aminotransferase: 112533692, 8272606.
5. N-Acetylornithine => L-Ornithine. N-Acetylornithine + H2O <=> Acetate + L-Ornithine (R00669, EC 3.5.1.14, 3.5.1.16). Catalysed by acetylornithine deacetylase: 8284605; aminoacylase: 8274101, 8285377. Alternatively: N-Acetylornithine + L-Glutamate <=> L-Ornithine + N-Acetyl-L-glutamate (R02282, EC 2.3.1.35). Catalysed by glutamate N-acetyltransferase / amino-acid N-acetyltransferase: 8269377.

[Leucine biosynthesis, 2-oxoisovalerate => 2-oxoisocaproate (module M00432, complete in this genome)]
1. 3-Methyl-2-oxobutanoic acid + Acetyl-CoA => alpha-Isopropylmalate. alpha-Isopropylmalate + CoA <=> Acetyl-CoA + 3-Methyl-2-oxobutanoic acid + H2O (R01213, EC 2.3.3.13). Catalysed by 2-isopropylmalate synthase: 8269745.
2. alpha-Isopropylmalate => (2R,3S)-3-Isopropylmalate. alpha-Isopropylmalate <=> 2-Isopropylmaleate + H2O (R03968, EC 4.2.1.33). Catalysed by 3-isopropylmalate/(R)-2-methylmalate dehydratase large subunit: 8265721, 8265722; 3-isopropylmalate/(R)-2-methylmalate dehydratase small subunit: 8267727. Then: (2R,3S)-3-Isopropylmalate <=> 2-Isopropylmaleate + H2O (R04001, EC 4.2.1.33). Catalysed by 3-isopropylmalate/(R)-2-methylmalate dehydratase large subunit: 8265721, 8265722; 3-isopropylmalate/(R)-2-methylmalate dehydratase small subunit: 8267727.
3. (2R,3S)-3-Isopropylmalate => 4-Methyl-2-oxopentanoate. (2R,3S)-3-Isopropylmalate + NAD+ <=> (2S)-2-Isopropyl-3-oxosuccinate + NADH + H+ (R04426, EC 1.1.1.85). Catalysed by 3-isopropylmalate dehydrogenase: 8283093. Then: 4-Methyl-2-oxopentanoate + CO2 <=> (2S)-2-Isopropyl-3-oxosuccinate (R01652). Non-enzymatic.

[Isoleucine biosynthesis, pyruvate => 2-oxobutanoate (module M00535, partly present)]
1. Pyruvate => (R)-2-Methylmalate. Reaction R07399. No gene is listed for this step.
2. (R)-2-Methylmalate => 2-Methylmaleate. (R)-2-Methylmalate <=> 2-Methylmaleate + H2O (R03896, EC 4.2.1.35). Catalysed by 3-isopropylmalate/(R)-2-methylmalate dehydratase large subunit: 8265721, 8265722; 3-isopropylmalate/(R)-2-methylmalate dehydratase small subunit: 8267727.
3. 2-Methylmaleate => D-erythro-3-Methylmalate. 2-Methylmaleate + H2O <=> D-erythro-3-Methylmalate (R03898, EC 4.2.1.35). Catalysed by 3-isopropylmalate/(R)-2-methylmalate dehydratase large subunit: 8265721, 8265722; 3-isopropylmalate/(R)-2-methylmalate dehydratase small subunit: 8267727.
4. D-erythro-3-Methylmalate => 2-Oxobutanoate. 2-Oxobutanoate + CO2 + NADH + H+ <=> D-erythro-3-Methylmalate + NAD+ (R00994, EC 1.1.1.85). Catalysed by 3-isopropylmalate dehydrogenase: 8283093.

[Further reactions]
* L-Aspartate => 4-Phospho-L-aspartate. ATP + L-Aspartate <=> ADP + 4-Phospho-L-aspartate (R00480, EC 2.7.2.4). Catalysed by aspartate kinase: 8273113.
* 4-Phospho-L-aspartate => L-Aspartate 4-semialdehyde. L-Aspartate 4-semialdehyde + Orthophosphate + NADP+ <=> 4-Phospho-L-aspartate + NADPH + H+ (R02291, EC 1.2.1.11). Catalysed by aspartate-semialdehyde dehydrogenase: 8270673.
* 2-Oxoglutarate <=> L-Glutamate. L-Alanine + 2-Oxoglutarate <=> Pyruvate + L-Glutamate (R00258, EC 2.6.1.2). Catalysed by alanine transaminase: 8276551; glutamate--glyoxylate aminotransferase: 8273496.
* Links 2-Oxoglutarate + L-Phenylalanine and L-Glutamate + Phenylpyruvate. L-Phenylalanine + 2-Oxoglutarate <=> Phenylpyruvate + L-Glutamate (R00694, EC 2.6.1.1). Catalysed by aspartate aminotransferase, chloroplastic: 8274213; aspartate aminotransferase, cytoplasmic: 8268349, 8271205, 8271206; aspartate aminotransferase, mitochondrial: 8269363, 8271160.
* Links 2-Oxoglutarate + L-Tyrosine and L-Glutamate + 3-(4-Hydroxyphenyl)pyruvate. L-Tyrosine + 2-Oxoglutarate <=> 3-(4-Hydroxyphenyl)pyruvate + L-Glutamate (R00734, EC 2.6.1.1). Catalysed by aspartate aminotransferase, chloroplastic: 8274213; aspartate aminotransferase, cytoplasmic: 8268349, 8271205, 8271206; aspartate aminotransferase, mitochondrial: 8269363, 8271160.
* 2-Oxoglutarate => Succinyl-CoA. 2-Oxoglutarate + CoA + NAD+ <=> Succinyl-CoA + CO2 + NADH + H+ (R08549, EC 1.2.1.105). Catalysed by 2-oxoglutarate dehydrogenase E1 component: 8265989; dihydrolipoyl dehydrogenase: 8258791, 8261311; 2-oxoglutarate dehydrogenase E2 component (dihydrolipoamide succinyltransferase): 8266247.
* 2-Oxoadipate => Glutaryl-CoA. 2-Oxoadipate + CoA + NAD+ <=> Glutaryl-CoA + CO2 + NADH + H+ (R01933, EC 1.2.1.-). Catalysed by dihydrolipoyl dehydrogenase: 8258791, 8261311; 2-oxoglutarate dehydrogenase E2 component (dihydrolipoamide succinyltransferase): 8266247.
* Pyruvate => Acetyl-CoA. Pyruvate + CoA + NAD+ <=> Acetyl-CoA + CO2 + NADH + H+ (R00209, EC 1.2.1.104). Catalysed by pyruvate dehydrogenase E1 component subunit alpha: 8265173, 8270364; pyruvate dehydrogenase E1 component subunit beta: 8264092, 8275015; dihydrolipoyl dehydrogenase: 8258791, 8261311; pyruvate dehydrogenase E2 component (dihydrolipoyllysine-residue acetyltransferase): 8262738, 8269690, 8279006, 8284695.
* 3-Methyl-2-oxobutanoic acid => 2-Methylpropanoyl-CoA. 3-Methyl-2-oxobutanoic acid + CoA + NAD+ <=> 2-Methylpropanoyl-CoA + CO2 + NADH + H+ (R01210, EC 1.2.1.25). Catalysed by 2-oxoisovalerate dehydrogenase E1 component subunit alpha: 8270932, 8281215; 2-oxoisovalerate dehydrogenase E1 component subunit beta: 8282158; dihydrolipoyl dehydrogenase: 8258791, 8261311; 2-oxoisovalerate dehydrogenase E2 component (dihydrolipoyl transacylase): 8278755.
* L-Valine => (E)-2-Methylpropanal oxime. L-Valine + 2 Oxygen + 2 [Reduced NADPH---hemoprotein reductase] <=> (E)-2-Methylpropanal oxime + 2 [Oxidized NADPH---hemoprotein reductase] + CO2 + 3 H2O (R08663, EC 1.14.14.38). Catalysed by valine N-monooxygenase: 8273208.
* 2-Oxobutanoate <=> (S)-2-Aminobutanoate. (S)-2-Aminobutanoate + 2-Oxoglutarate <=> 2-Oxobutanoate + L-Glutamate (R10991, EC 2.6.1.42). Catalysed by branched-chain amino acid aminotransferase: 8265233, 8265234, 8265235, 8267663, 8268869.
* 2-Oxobutanoate <=> (S)-2-Aminobutanoate. L-Alanine + 2-Oxobutanoate <=> Pyruvate + (S)-2-Aminobutanoate (R10992, EC 2.6.1.44). Catalysed by alanine-glyoxylate transaminase / (R)-3-amino-2-methylpropionate-pyruvate transaminase: 8269354.
* (S)-3-Methyl-2-oxopentanoic acid => (S)-2-Methylbutanoyl-CoA. (S)-3-Methyl-2-oxopentanoic acid + CoA + NAD+ <=> (S)-2-Methylbutanoyl-CoA + CO2 + NADH + H+ (R03171, EC 1.2.1.25). Catalysed by 2-oxoisovalerate dehydrogenase E1 component subunit alpha: 8270932, 8281215; 2-oxoisovalerate dehydrogenase E1 component subunit beta: 8282158; dihydrolipoyl dehydrogenase: 8258791, 8261311; 2-oxoisovalerate dehydrogenase E2 component (dihydrolipoyl transacylase): 8278755.
* Oxaloacetate <=> L-Aspartate. L-Aspartate + 2-Oxoglutarate <=> Oxaloacetate + L-Glutamate (R00355, EC 2.6.1.1). Catalysed by aspartate aminotransferase, chloroplastic: 8274213; aspartate aminotransferase, cytoplasmic: 8268349, 8271205, 8271206; aspartate aminotransferase, mitochondrial: 8269363, 8271160.
* alpha-Isopropylmalate => (2R,3S)-3-Isopropylmalate. (2R,3S)-3-Isopropylmalate <=> alpha-Isopropylmalate (R10170, EC 4.2.1.33). Catalysed by 3-isopropylmalate/(R)-2-methylmalate dehydratase large subunit: 8265721, 8265722; 3-isopropylmalate/(R)-2-methylmalate dehydratase small subunit: 8267727.
* (2R,3S)-3-Isopropylmalate => 4-Methyl-2-oxopentanoate. (2R,3S)-3-Isopropylmalate + NAD+ <=> 4-Methyl-2-oxopentanoate + CO2 + NADH + H+ (R10052, EC 1.1.1.85). Catalysed by 3-isopropylmalate dehydrogenase: 8283093.
* 4-Methyl-2-oxopentanoate <=> L-Leucine. L-Leucine + 2-Oxoglutarate <=> 4-Methyl-2-oxopentanoate + L-Glutamate (R01090, EC 2.6.1.42). Catalysed by branched-chain amino acid aminotransferase: 8265233, 8265234, 8265235, 8267663, 8268869.
* 4-Methyl-2-oxopentanoate => 3-Methylbutanoyl-CoA. 4-Methyl-2-oxopentanoate + CoA + NAD+ <=> 3-Methylbutanoyl-CoA + CO2 + NADH + H+ (R01651, EC 1.2.1.25). Catalysed by 2-oxoisovalerate dehydrogenase E1 component subunit alpha: 8270932, 8281215; 2-oxoisovalerate dehydrogenase E1 component subunit beta: 8282158; dihydrolipoyl dehydrogenase: 8258791, 8261311; 2-oxoisovalerate dehydrogenase E2 component (dihydrolipoyl transacylase): 8278755.
* L-Alanine <=> Pyruvate. L-Alanine + Glyoxylate <=> Pyruvate + Glycine (R00369, EC 2.6.1.44). Catalysed by alanine-glyoxylate transaminase / (R)-3-amino-2-methylpropionate-pyruvate transaminase: 8269354; alanine-glyoxylate transaminase / serine-glyoxylate transaminase / serine-pyruvate transaminase: 8286122; glutamate--glyoxylate aminotransferase: 8273496.
* Indolylmethylthiohydroximate => Indolylmethyl-desulfoglucosinolate. Indolylmethylthiohydroximate + UDP-glucose <=> Indolylmethyl-desulfoglucosinolate + UDP (R08164, EC 2.4.1.195). Catalysed by N-hydroxythioamide S-beta-glucosyltransferase: 8270386.
* 2-(2'-Methylthio)ethylmalic acid <=> 3-(2'-Methylthio)ethylmalic acid (R08620, EC 4.2.1.170). Catalysed by 3-isopropylmalate/(R)-2-methylmalate dehydratase large subunit: 8265721, 8265722.
* Links 2-Oxo-5-methylthiopentanoic acid and Homomethionine. 2-Oxo-5-methylthiopentanoic acid + L-Amino acid <=> Homomethionine + 2-Oxo acid (R08622, EC 2.6.1.-). Catalysed by branched-chain amino acid aminotransferase: 8265233, 8265234, 8265235, 8267663, 8268869.
* 4-Methylthiobutylthiohydroximate => 3-Methylthiopropyl-desulfoglucosinolate. 4-Methylthiobutylthiohydroximate + UDP-glucose <=> 3-Methylthiopropyl-desulfoglucosinolate + UDP (R08668, EC 2.4.1.195). Catalysed by N-hydroxythioamide S-beta-glucosyltransferase: 8270386.
* 2-(3'-Methylthio)propylmalic acid <=> 3-(3'-Methylthio)propylmalic acid (R08624, EC 4.2.1.170). Catalysed by 3-isopropylmalate/(R)-2-methylmalate dehydratase large subunit: 8265721, 8265722.
* Links 2-Oxo-6-methylthiohexanoic acid and Dihomomethionine. 2-Oxo-6-methylthiohexanoic acid + L-Amino acid <=> Dihomomethionine + 2-Oxo acid (R08626, EC 2.6.1.-). Catalysed by branched-chain amino acid aminotransferase: 8265233, 8265234, 8265235, 8267663, 8268869.
* 2-(4'-Methylthio)butylmalic acid <=> 3-(4'-Methylthio)butylmalic acid (R08628, EC 4.2.1.170). Catalysed by 3-isopropylmalate/(R)-2-methylmalate dehydratase large subunit: 8265721, 8265722.
* 2-(5'-Methylthio)pentylmalic acid <=> 3-(5'-Methylthio)pentylmalic acid (R08634, EC 4.2.1.170). Catalysed by 3-isopropylmalate/(R)-2-methylmalate dehydratase large subunit: 8265721, 8265722.
* 2-(6'-Methylthio)hexylmalic acid <=> 3-(6'-Methylthio)hexylmalic acid (R08641, EC 4.2.1.170). Catalysed by 3-isopropylmalate/(R)-2-methylmalate dehydratase large subunit: 8265721, 8265722.
* 2-(7'-Methylthio)heptylmalic acid <=> 3-(7'-Methylthio)heptylmalic acid (R08645, EC 4.2.1.170). Catalysed by 3-isopropylmalate/(R)-2-methylmalate dehydratase large subunit: 8265721, 8265722.
* Phenylacetothiohydroximate => Benzyl-desulfoglucosinolate. UDP-glucose + Phenylacetothiohydroximate <=> UDP + Desulfoglucotropeolin (R03213, EC 2.4.1.195). Catalysed by N-hydroxythioamide S-beta-glucosyltransferase: 8270386.

[Modules complete in this genome]
* Valine/isoleucine biosynthesis, pyruvate => valine / 2-oxobutanoate => isoleucine (M00019)
* Ornithine biosynthesis, glutamate => ornithine (M00028)
* Citrate cycle, first carbon oxidation, oxaloacetate => 2-oxoglutarate (M00010)
* Citrate cycle, second carbon oxidation, 2-oxoglutarate => oxaloacetate (M00011)
* Leucine biosynthesis, 2-oxoisovalerate => 2-oxoisocaproate (M00432)
* Pyruvate oxidation, pyruvate => acetyl-CoA (M00307)
